Carbon fixation in photosynthetic organisms in Lacticaseibacillus rhamnosus
Subsystem of Lactobacillus rhamnosus strain 319_LRHA (Tjmoutinho/Lactobacillus), a genome-scale metabolic model of Lacticaseibacillus rhamnosus. It holds 3 reactions and 5 genes.
The model file names no subsystems; reactions are grouped by the subsystem or pathway that their identifiers have in BiGG, VMH, KEGG or MetaCyc, so a group may be only a fragment of its pathway.

- Sedoheptulose 1,7-bisphosphate <=> Glycerone-phosphate + D-Erythrose4-phosphate in the cytosol. Sedoheptulose 1,7-bisphosphate D-glyceraldehyde-3-phosphate-lyase (EC 4.1.2.-, 4.1.2.13), encoded by 47715__SBML_DOTiSBML_DOT__peg_._148 or 47715__SBML_DOTiSBML_DOT__peg_._2003 or 47715__SBML_DOTiSBML_DOT__peg_._570.
- H2O + Sedoheptulose 1,7-bisphosphate => Phosphate + Sedoheptulose7-phosphate in the cytosol. Sedoheptulose 1,7-bisphosphate 1-phosphohydrolase (EC 3.1.3.11, 3.1.3.37), encoded by 47715__SBML_DOTiSBML_DOT__peg_._1750.
- Phosphate + D-fructose-6-phosphate => H2O + Acetylphosphate + D-Erythrose4-phosphate in the cytosol. D-fructose-6-phosphate D-erythrose-4-phosphate-lyase (adding phosphate; acetyl-phosphate-forming) (EC 4.1.2.22), encoded by 47715__SBML_DOTiSBML_DOT__peg_._558.